Peptide metabolism in Helicobacter pylori R055a
Subsystem of AGORA2 Helicobacter pylori R055a, a genome-scale metabolic model of Helicobacter pylori R055a, version 2.01. It holds 18 reactions and 2 genes.
Reactions are grouped by the subsystem they have in other AGORA2 strains.

1. Hydrolysis of L-alanyl-L-aspartate, EC 3.4.11.23
   L-alanyl-L-aspartate + H2O ⇌ L-alanine + L-aspartate  (cytoplasm)
   Genes: OUQ_RS09560 or OUQ_RS06455

2. Hydrolysis of L-alanyl-L-glutamine, EC 3.4.11.23
   L-alanyl-L-glutamine + H2O ⇌ L-alanine + L-glutamine  (cytoplasm)
   Genes: OUQ_RS09560 or OUQ_RS06455

3. Hydrolysis of L-alanyl-L-glutamate, EC 3.4.11.23
   L-alanyl-L-glutamate + H2O ⇌ L-alanine + L-glutamate  (cytoplasm)
   Genes: OUQ_RS09560 or OUQ_RS06455

4. Hydrolysis of L-alanylglycine, EC 3.4.11.23
   L-alanylglycine + H2O ⇌ L-alanine + Glycine  (cytoplasm)
   Genes: OUQ_RS09560 or OUQ_RS06455

5. Hydrolysis of L-alanyl-L-histidine, EC 3.4.11.23
   L-alanyl-L-histidine + H2O ⇌ L-alanine + L-histidine  (cytoplasm)
   Genes: OUQ_RS09560 or OUQ_RS06455

6. Hydrolysis of L-alanyl-L-leucine, EC 3.4.11.23
   L-alanyl-L-leucine + H2O ⇌ L-alanine + L-leucine  (cytoplasm)
   Genes: OUQ_RS09560 or OUQ_RS06455

7. Hydrolysis of L-alanyl-L-threonine, EC 3.4.11.23
   L-alanyl-L-threonine + H2O ⇌ L-alanine + L-threonine  (cytoplasm)
   Genes: OUQ_RS09560 or OUQ_RS06455

8. Hydrolysis of L-methionyl-L-alanine, EC 3.4.11.23
   H2O + L-methionyl-L-alanine ⇌ L-alanine + L-methionine  (cytoplasm)
   Genes: OUQ_RS09560 or OUQ_RS06455

9. Hydrolysis of Glycyl-L-methionine, EC 3.4.11.23
   Glycyl-L-methionine + H2O ⇌ Glycine + L-methionine  (cytoplasm)
   Genes: OUQ_RS09560 or OUQ_RS06455

10. Hydrolysis of Glycyl-L-asparagine, EC 3.4.11.23
   Glycyl-L-asparagine + H2O ⇌ L-asparagine + Glycine  (cytoplasm)
   Genes: OUQ_RS09560 or OUQ_RS06455

11. Hydrolysis of Glycyl-L-aspartate, EC 3.4.11.23
   Glycyl-L-aspartate + H2O ⇌ L-aspartate + Glycine  (cytoplasm)
   Genes: OUQ_RS09560 or OUQ_RS06455

12. Hydrolysis of Glycyl-L-glutamine, EC 3.4.11.23
   Glycyl-L-glutamine + H2O ⇌ L-glutamine + Glycine  (cytoplasm)
   Genes: OUQ_RS09560 or OUQ_RS06455

13. Hydrolysis of Glycyl-L-glutamate, EC 3.4.11.23
   Glycyl-L-glutamate + H2O ⇌ L-glutamate + Glycine  (cytoplasm)
   Genes: OUQ_RS09560 or OUQ_RS06455

14. Hydrolysis of Glycylleucine, EC 3.4.11.2
   Glycylleucine + H2O ⇌ Glycine + L-leucine  (cytoplasm)
   Genes: OUQ_RS09560 or OUQ_RS06455

15. Hydrolysis of Glycylphenylalanine, EC 3.4.11.2
   Glycylphenylalanine + H2O ⇌ Glycine + L-phenylalanine  (cytoplasm)
   Genes: OUQ_RS09560 or OUQ_RS06455

16. Hydrolysis of Prolylglycine, EC 3.4.13.18
   Glycylproline + H2O ⇌ Glycine + L-proline  (cytoplasm)
   Genes: OUQ_RS09560 or OUQ_RS06455

17. Hydrolysis of Glycyl-L-tyrosine, EC 3.4.11.23
   Glycyl-L-tyrosine + H2O ⇌ Glycine + L-tyrosine  (cytoplasm)
   Genes: OUQ_RS09560 or OUQ_RS06455

18. Gly-Cys aminopeptidase
   Gly-Cys + H2O → L-cysteine + Glycine  (cytoplasm)
   Genes: OUQ_RS09560 or OUQ_RS06455